Pentose and glucuronate interconversions in Ligilactobacillus salivarius
Subsystem of Lactobacillus salivarius strain NCIMB8818 (Tjmoutinho/Lactobacillus), a genome-scale metabolic model of Ligilactobacillus salivarius. It holds 9 reactions and 14 genes.
The model file names no subsystems; reactions are grouped by the subsystem or pathway that their identifiers have in BiGG, VMH, KEGG or MetaCyc, so a group may be only a fragment of its pathway.

1. D-xylose aldose-ketose-isomerase, EC 5.3.1.5
   Xylose ⇌ D-Lyxulose  (cytosol)
   Genes: 1624__SBML_DOT.SBML_DOT__peg_._1507

2. UTP:alpha-D-glucose-1-phosphate uridylyltransferase, EC 2.7.7.9
   UTP + Glucose-1-phosphate ⇌ PPi + UDP-glucose  (cytosol)
   Genes: 1624__SBML_DOT.SBML_DOT__peg_._319

3. UDP-glucose:NAD+ 6-oxidoreductase, EC 1.1.1.22
   H2O + 2 NAD + UDP-glucose ⇌ 2 NADH + 3 H+ + UDPglucuronate  (cytosol)
   Genes: 1624__SBML_DOT.SBML_DOT__peg_._2022

4. 2-Dehydro-3-deoxy-D-gluconate:NAD+ 5-oxidoreductase, EC 1.1.1.125, 1.1.1.127
   NAD + 2-keto-3-deoxygluconate ⇌ NADH + H+ + 2,5-Diketo-3-deoxy-D-gluconate  (cytosol)
   Genes: 1624__SBML_DOT.SBML_DOT__peg_._886 or 1624__SBML_DOT.SBML_DOT__peg_._886

5. ATP:L-xylulose 1-phosphotransferase, EC 2.7.1.5
   ATP + L-Lyxulose ⇌ ADP + H+ + L-Xylulose 1-phosphate  (cytosol)
   Genes: 1624__SBML_DOT.SBML_DOT__peg_._1060

6. L-xylulose 1-phosphate glycolaldehyde-lyase (glycerone-phosphate-forming), EC 4.1.2.19
   L-Xylulose 1-phosphate ⇌ Glycerone-phosphate + Glycolaldehyde  (cytosol)
   Genes: 1624__SBML_DOT.SBML_DOT__peg_._619 or 1624__SBML_DOT.SBML_DOT__peg_._991

7. L-ribulose-5-phosphate 3-epimerase, EC 5.-.-.-, 5.1.3.1, 5.1.3.22
   L-ribulose-5-phosphate ⇌ L-Xylulose 5-phosphate  (cytosol)
   Genes: 1624__SBML_DOT.SBML_DOT__peg_._332 or 1624__SBML_DOT.SBML_DOT__peg_._613

8. L-Arabitol:NADP+ 1-oxidoreductase, EC 1.1.1.21
   NADP + L-Lyxitol ⇌ NADPH + H+ + L-Arabinose  (cytosol)
   Genes: 1624__SBML_DOT.SBML_DOT__peg_._1029 or 1624__SBML_DOT.SBML_DOT__peg_._1030 or 1624__SBML_DOT.SBML_DOT__peg_._1361 or 1624__SBML_DOT.SBML_DOT__peg_._1755

9. L-Arabinose aldose-ketose-isomerase, EC 5.3.1.4
   L-Arabinose ⇌ L-Ribulose  (cytosol)
   Genes: 1624__SBML_DOT.SBML_DOT__peg_._1414